iSce926_M11 (Fxe/biomodels): genome-scale metabolic model of Saccharomyces cerevisiae S288C
File iSce926_M11.mat in the GitHub repository Fxe/biomodels.

The model has 3495 reactions, 2225 metabolites and 926 genes. Metabolites by compartment: cytosol 613, mitochondrion 279, k 232, compartment x 165, compartment l 146, compartment w 143, compartment p 122, o 120, extracellular space 90, z 86, compartment h 78, nucleus 74, Golgi apparatus 55, vacuole 22.
The model file names no subsystems; reactions are grouped by the subsystem or pathway that their identifiers have in BiGG, VMH, KEGG or MetaCyc, so a group may be only a fragment of its pathway.

Subsystems (reactions, genes):
- Reactions with no subsystem: 2247, 715
- Transport: 1081, 220
- Exchange and demand reactions: 167, 0

Biomass reaction yeast 5 biomass pseudoreaction: 59.3 H2O + 0.268 L-glutamate + 0.05 L-methionine + 0.051 AMP + 0.00359 dAMP + 0.051 GMP [Golgi] + 0.05 CMP + 0.357 L-alanine + 0.268 L-glutamine + 59.3 ATP [Golgi membrane] + 0.067 UMP + 0.172 L-aspartate + 0.325 L-glycine + 0.0234 trehalose + 0.136 L-arginine + 0.172 L-asparagine + 0.254 L-serine + 0.0429 L-cysteine + 0.00243 dCMP + 0.00243 dGMP + 0.00359 dTMP + 0.519 glycogen + 0.075 L-histidine + 0.172 L-isoleucine + 0.129 L-proline + 0.197 L-threonine + 0.028 L-tryptophan + 0.0965 L-tyrosine + 0.25 L-leucine + 0.239 L-lysine + 0.114 L-phenylalanine + 0.0009 riboflavin + 0.02 sulphate + 0.257 L-valine + 1.14 (1->3)-beta-D-glucan + 0.821 mannan + lipid => 58.7 H+ + 59.3 phosphate + 59.3 ADP [Golgi membrane] + Biomass

Biomass reaction yeast 6 biomass pseudoreaction: 1.1348 (1->6)-beta-D-glucan [o] + 59.276 H2O [cytosol] + 0.046 AMP [cytosol] + 0.0036 dAMP [cytosol] + 0.046 GMP [Golgi] [cytosol] + 0.0447 CMP [cytosol] + 59.276 ATP [Golgi membrane] [cytosol] + 0.0599 UMP [cytosol] + 0.4588 Ala-tRNA(Ala) [cytosol] + 0.0234 trehalose [cytosol] + 0.1607 Arg-tRNA(Arg) [cytosol] + 0.1017 Asn-tRNA(Asn) [cytosol] + 0.2975 Asp-tRNA(Asp) [cytosol] + 0.0066 Cys-tRNA(Cys) [cytosol] + 0.0024 dCMP [cytosol] + 0.0024 dGMP [cytosol] + 0.0036 dTMP [cytosol] + 0.5185 glycogen [cytosol] + 0.1054 Gln-tRNA(Gln) [cytosol] + 0.3018 Glu-tRNA(Glu) [cytosol] + 0.2904 Gly-tRNA(Gly) [cytosol] + 0.0663 His-tRNA(His) [cytosol] + 0.1927 Ile-tRNA(Ile) [cytosol] + 0.2964 Leu-tRNA(Leu) [cytosol] + 0.2862 Lys-tRNA(Lys) [cytosol] + 0.0507 Met-tRNA(Met) [cytosol] + 0.1339 Phe-tRNA(Phe) [cytosol] + 0.1647 Pro-tRNA(Pro) [cytosol] + 0.00099 riboflavin [cytosol] + 0.1854 Ser-tRNA(Ser) [cytosol] + 0.02 sulphate [cytosol] + 0.1914 Thr-tRNA(Thr) [cytosol] + 0.0284 Trp-tRNA(Trp) [cytosol] + 0.102 Tyr-tRNA(Tyr) [cytosol] + 0.2646 Val-tRNA(Val) [cytosol] + 1.1348 (1->3)-beta-D-glucan [cytosol] + 0.8079 mannan [cytosol] + lipid [cytosol] => 59.305 H+ [cytosol] + 58.7 phosphate [cytosol] + 59.276 ADP [Golgi membrane] [cytosol] + 0.4588 tRNA(Ala), cytoplasmic [cytosol] + 0.1607 tRNA(Arg), cytoplasmic [cytosol] + 0.1017 tRNA(Asn), cytoplasmic [cytosol] + 0.2975 tRNA(Asp), cytoplasmic [cytosol] + 0.0066 tRNA(Cys), cytoplasmic [cytosol] + 0.1054 tRNA(Gln), cytoplasmic [cytosol] + 0.3018 tRNA(Glu), cytoplasmic [cytosol] + 0.2904 tRNA(Gly), cytoplasmic [cytosol] + 0.0663 tRNA(His), cytoplasmic [cytosol] + 0.1927 tRNA(Ile), cytoplasmic [cytosol] + 0.2964 tRNA(Leu), cytoplasmic [cytosol] + 0.2862 tRNA(Lys), cytoplasmic [cytosol] + 0.0507 tRNA(Met), cytoplasmic [cytosol] + 0.1339 tRNA(Phe), cytoplasmic [cytosol] + 0.1647 tRNA(Pro), cytoplasmic [cytosol] + 0.1854 tRNA(Ser), cytoplasmic [cytosol] + 0.1914 tRNA(Thr), cytoplasmic [cytosol] + 0.0284 tRNA(Trp), cytoplasmic [cytosol] + 0.102 tRNA(Tyr), cytoplasmic [cytosol] + 0.2646 tRNA(Val), cytoplasmic [cytosol] + Biomass [cytosol]